One subsystem of CHCC5614 (Chrats-Melkonian/mi_cheese), a genome-scale metabolic model of an organism or community that the file does not name: 3 reactions and 2 genes.
The model file names no subsystems; reactions are grouped by the subsystem or pathway that their identifiers have in BiGG, VMH, KEGG or MetaCyc, so a group may be only a fragment of its pathway.

1. Adenylate kinase (d form)
   DAMP + DATP ⇌ 2 DADP  (cytosol)
   Genes: CHCC5614_ID_26_37

2. Adenylate kinase
   CMP + CTP ⇌ 2 CDP  (cytosol)

3. Sulfate adenylyltransferase, EC 2.7.7.4
   ATP + H+ + Sulfate → Adenosine 5'-phosphosulfate + Diphosphate  (cytosol)
   Genes: CHCC5614_ID_13_128

Subsystem: Nucleotides